One subsystem of 4359 (SBRG/Pseudomonas_putida_GEMs), a genome-scale metabolic model of an organism or community that the file does not name: 11 reactions and 23 genes.
The model file names no subsystems; reactions are grouped by the subsystem or pathway that their identifiers have in BiGG, VMH, KEGG or MetaCyc, so a group may be only a fragment of its pathway.

- Adenosine 5'-phosphosulfate + ATP -> ADP + H+ + 3'-Phosphoadenylyl sulfate in the cytosol. adenylyl sulfate kinase (EC 2.7.1.25), encoded by PP_1303 and PP_1304.
- 3'-Phosphoadenylyl sulfate + Reduced thioredoxin -> 2 H+ + Adenosine 3',5'-bisphosphate + Sulfite + Oxidized thioredoxin in the cytosol. phosphoadenylyl sulfate reductase thioredoxin (EC 1.8.4.8), encoded by (PP_2328 and PP_0510) or (PP_2328 and PP_5069) or (PP_2328 and PP_5215) or 12633_01869.
- H2O + Adenosine 3',5'-bisphosphate -> AMP + Phosphate in the cytosol. 3 5 bisphosphate nucleotidase (EC 3.1.3.7), encoded by 12633_00284.
- 2 Reduced glutathione + S-Sulfo-L-cysteine <-> L-Cysteine + Oxidized glutathione + H+ + Sulfite in the cytosol. S sulfo L cysteine sulfite lyase, no gene assigned.
- L-Cysteine + H2O -> Hydrogen sulfide + Ammonium + Pyruvate in the cytosol. Cysteine Desulfhydrase (EC 4.1.99.1), no gene assigned. MetaNetX MNXR96995.
- O-Acetyl-L-serine + Hydrogen sulfide -> Acetate + L-Cysteine + H+ in the cytosol. cysteine synthase (EC 2.5.1.47, 2.5.1.65), encoded by 12633_04129 or 12633_04314 or 12633_01223. MetaNetX MNXR97009.
- 5 H+ + 3 NADPH + Sulfite -> 3 H2O + Hydrogen sulfide + 3 NADP+ in the cytosol. sulfite reductase NADPH2 (EC 1.8.2.2), encoded by (PP_2371 and PP_0860) or 12633_00924 or 12633_04642. MetaNetX MNXR104651.
- Glutaredoxin (reduced) + 3'-Phosphoadenylyl sulfate -> Glutaredoxin (oxidized) + 2 H+ + Adenosine 3',5'-bisphosphate + Sulfite in the cytosol. phosphoadenylyl sulfate reductase glutaredoxin (EC 1.8.4.8), encoded by PP_2328 and PP_5054.
- Cys Gly + H2O -> L-Cysteine + Glycine in the cytosol. alanyl aminopeptidase cys gly (EC 3.4.11.2), encoded by PP_2017 or PP_0980.
- 3-Sulfino-L-alanine + 2 H+ -> L-Alanine + Sulfur dioxide in the cytosol. L cysteine sulfinic acid desulfurase (EC 4.1.1.12), encoded by PP_1529.
- Acetyl-CoA + L-Serine <-> O-Acetyl-L-serine + CoA in the cytosol. serine O acetyltransferase (EC 2.3.1.30), encoded by PP_0228 or 12633_00903 or 12633_02846 or 12633_04317. MetaNetX MNXR104333.

Genes: PP_1303, PP_1304, PP_2017, PP_0980, 12633_00284, 12633_04129, 12633_04314, 12633_01223, PP_1529, PP_2328, PP_0510, PP_5069, PP_5215, 12633_01869, PP_5054, PP_0228, 12633_00903, 12633_02846, 12633_04317, PP_2371, PP_0860, 12633_00924, 12633_04642

Subsystem: Cysteine Metabolism